A KEGG organism pathway
Organism: Urbifossiella limnaea (Prokaryotes > Bacteria > Planctomycetota > Urbifossiella)
Genes are placed on KEGG's reference pathway by orthology. The organism may not use every step.
Only part of this genome's gene assignments is listed here. (part 4 of 7)

## Reaction sequence 53
9. L-Histidinol <=> L-Histidinal. L-Histidinol + NAD+ <=> L-Histidinal + NADH + H+ (R03012, EC 1.1.1.23). Catalysed by histidinol dehydrogenase: hisD (ETAA1_21210).
10. L-Histidinal <=> L-Histidine. L-Histidinal + H2O + NAD+ <=> L-Histidine + NADH + H+ (R01163, EC 1.1.1.23). Catalysed by histidinol dehydrogenase: hisD.

## Reaction sequence 54 (genes listed for only part of it)
1. Glycine <=> L-Serine. 5,10-Methylenetetrahydrofolate + Glycine + H2O <=> Tetrahydrofolate + L-Serine (R00945, EC 2.1.2.1). Catalysed by glycine hydroxymethyltransferase: glyA (ETAA1_24450).
2. L-Serine <=> Hydroxypyruvate. L-Serine + Glyoxylate <=> Hydroxypyruvate + Glycine (R00588, EC 2.6.1.45). Catalysed by alanine-glyoxylate transaminase / serine-glyoxylate transaminase / serine-pyruvate transaminase: pucG (ETAA1_35480).
3. Hydroxypyruvate <=> D-Glycerate. D-Glycerate + NAD+ <=> Hydroxypyruvate + NADH + H+ (R01388, EC 1.1.1.26). Catalysed by glyoxylate reductase: tkrA (ETAA1_28410), ghrB (ETAA1_36160).
4. D-Glycerate <=> 2-Phospho-D-glycerate. D-Glycerate + ATP <=> 2-Phospho-D-glycerate + ADP (R08572, EC 2.7.1.165). Catalysed by glycerate 2-kinase: ttuD (ETAA1_25920).
5. 2-Phospho-D-glycerate <=> Phosphoenolpyruvate. Reaction R00658 (eno), as in step 5 of reaction sequence 12.
6. Phosphoenolpyruvate <=> Oxaloacetate. Reaction R00345 (ppc), as in step 3 of reaction sequence 44.
7. Oxaloacetate <=> (S)-Malate. Reaction R00342 (mdh_2), as in step 10 of reaction sequence 2.
8. (S)-Malate <=> L-Malyl-CoA. Reaction R01256.
9. L-Malyl-CoA <=> Glyoxylate. Reaction R00473.
10. Glyoxylate <=> Glycine. Reaction R00588 (pucG), as in step 2 of reaction sequence 54.

## Reaction sequence 55
1. Chorismate <=> Anthranilate. Chorismate + Ammonia <=> Anthranilate + Pyruvate + H2O (R00985, EC 4.1.3.27). Catalysed by anthranilate synthase component I: trpE (ETAA1_07760). Alternatively: Chorismate + L-Glutamine <=> Anthranilate + Pyruvate + L-Glutamate (R00986, EC 4.1.3.27). Catalysed by anthranilate synthase component I: trpE.
2. Anthranilate <=> N-(5-Phospho-D-ribosyl)anthranilate. N-(5-Phospho-D-ribosyl)anthranilate + Diphosphate <=> Anthranilate + 5-Phospho-alpha-D-ribose 1-diphosphate (R01073, EC 2.4.2.18). Catalysed by anthranilate phosphoribosyltransferase: trpD (ETAA1_53530).
3. N-(5-Phospho-D-ribosyl)anthranilate <=> 1-(2-Carboxyphenylamino)-1-deoxy-D-ribulose 5-phosphate (R03509, EC 5.3.1.24). Catalysed by phosphoribosylanthranilate isomerase: trpF (ETAA1_34340).
4. 1-(2-Carboxyphenylamino)-1-deoxy-D-ribulose 5-phosphate <=> Indoleglycerol phosphate. 1-(2-Carboxyphenylamino)-1-deoxy-D-ribulose 5-phosphate <=> Indoleglycerol phosphate + CO2 + H2O (R03508, EC 4.1.1.48). Catalysed by indole-3-glycerol phosphate synthase: trpC (ETAA1_35780).
5. Indoleglycerol phosphate <=> L-Tryptophan. L-Serine + Indoleglycerol phosphate <=> L-Tryptophan + D-Glyceraldehyde 3-phosphate + H2O (R02722, EC 4.2.1.20). Catalysed by tryptophan synthase alpha chain: trpA (ETAA1_51760); tryptophan synthase beta chain: trpB (ETAA1_52060).

## Reaction sequence 56 (genes listed for only part of it)
1. L-Leucine <=> 4-Methyl-2-oxopentanoate. L-Leucine + 2-Oxoglutarate <=> 4-Methyl-2-oxopentanoate + L-Glutamate (R01090, EC 2.6.1.42). Catalysed by branched-chain amino acid aminotransferase: ilvE_1, ilvE_2, ETAA1_54180.
2. 4-Methyl-2-oxopentanoate + Enzyme N6-(lipoyl)lysine => [Dihydrolipoyllysine-residue (2-methylpropanoyl)transferase] S-(3-methylbutanoyl)dihydrolipoyllysine. 4-Methyl-2-oxopentanoate + Thiamin diphosphate <=> 3-Methyl-1-hydroxybutyl-ThPP + CO2 (R07601, EC 1.2.4.4). Catalysed by 2-oxoisovalerate dehydrogenase E1 component subunit alpha: bfmBAA (ETAA1_52530); 2-oxoisovalerate dehydrogenase E1 component subunit beta: bfmBAB (ETAA1_20720); 2-oxoisovalerate dehydrogenase E1 component: acoA_1 (ETAA1_05100). Then: 3-Methyl-1-hydroxybutyl-ThPP + Enzyme N6-(lipoyl)lysine <=> [Dihydrolipoyllysine-residue (2-methylpropanoyl)transferase] S-(3-methylbutanoyl)dihydrolipoyllysine + Thiamin diphosphate (R07602, EC 1.2.4.4). Catalysed by 2-oxoisovalerate dehydrogenase E1 component subunit alpha: bfmBAA; 2-oxoisovalerate dehydrogenase E1 component subunit beta: bfmBAB; 2-oxoisovalerate dehydrogenase E1 component: acoA_1.
3. [Dihydrolipoyllysine-residue (2-methylpropanoyl)transferase] S-(3-methylbutanoyl)dihydrolipoyllysine <=> 3-Methylbutanoyl-CoA + Enzyme N6-(dihydrolipoyl)lysine. 3-Methylbutanoyl-CoA + Enzyme N6-(dihydrolipoyl)lysine <=> CoA + [Dihydrolipoyllysine-residue (2-methylpropanoyl)transferase] S-(3-methylbutanoyl)dihydrolipoyllysine (R04097, EC 2.3.1.168). Catalysed by 2-oxoisovalerate dehydrogenase E2 component (dihydrolipoyl transacylase): pdhC (ETAA1_42850).
4. Enzyme N6-(dihydrolipoyl)lysine <=> Enzyme N6-(lipoyl)lysine. Reaction R07618 (lpdA, lpd), as in step 6 of reaction sequence 2.
5. From the product of step 3: 3-Methylbutanoyl-CoA <=> 3-Methylcrotonyl-CoA. Reaction R04095.
6. 3-Methylcrotonyl-CoA <=> 3-Methylglutaconyl-CoA. Reaction R04138.
7. 3-Methylglutaconyl-CoA <=> (S)-3-Hydroxy-3-methylglutaryl-CoA. (S)-3-Hydroxy-3-methylglutaryl-CoA <=> 3-Methylglutaconyl-CoA + H2O (R02085, EC 4.2.1.18). Catalysed by methylglutaconyl-CoA hydratase: echA8 (ETAA1_52150).
8. (S)-3-Hydroxy-3-methylglutaryl-CoA <=> Acetoacetate. Reaction R01360.

## Reaction sequence 57 (genes listed for only part of it)
1. L-Aspartate <=> 4-Phospho-L-aspartate. Reaction R00480 (lysC), as in step 1 of reaction sequence 7.
2. 4-Phospho-L-aspartate <=> L-Aspartate 4-semialdehyde. Reaction R02291 (asd2), as in step 2 of reaction sequence 7.
3. L-Aspartate 4-semialdehyde <=> L-Homoserine. L-Homoserine + NAD+ <=> L-Aspartate 4-semialdehyde + NADH + H+ (R01773, EC 1.1.1.3). Catalysed by homoserine dehydrogenase: hom (ETAA1_34670). Alternatively: L-Homoserine + NADP+ <=> L-Aspartate 4-semialdehyde + NADPH + H+ (R01775, EC 1.1.1.3). Catalysed by homoserine dehydrogenase: hom.
4. L-Homoserine <=> O-Succinyl-L-homoserine. Reaction R01777.
5. O-Succinyl-L-homoserine <=> L-Cystathionine. Reaction R03260.
6. From the product of step 3: L-Homoserine <=> O-Phospho-L-homoserine. Reaction R01771.
7. O-Phospho-L-homoserine <=> L-Cystathionine. Reaction R13363.
8. L-Cystathionine <=> L-Homocysteine. Reaction R01286.
9. L-Homocysteine <=> L-Methionine. 5-Methyltetrahydrofolate + L-Homocysteine <=> Tetrahydrofolate + L-Methionine (R00946, EC 2.1.1.13). Catalysed by 5-methyltetrahydrofolate--homocysteine methyltransferase: metH (ETAA1_18590).

## Reaction sequence 58 (genes listed for only part of it)
1. UDP <=> dUDP. Reaction R02018 (nrdJ), as in step 7 of reaction sequence 48.
2. dUDP <=> dUTP. Reaction R02331 (ndk), as in step 8 of reaction sequence 48.
3. dUTP <=> dUMP. Reaction R02100.
4. dUMP <=> dTMP. dUMP + 5,10-Methylenetetrahydrofolate <=> Dihydrofolate + dTMP (R02101, EC 2.1.1.45). Catalysed by thymidylate synthase: thyA2 (ETAA1_54090).
5. dTMP <=> dTDP. ATP + dTMP <=> ADP + dTDP (R02094, EC 2.7.4.9). Catalysed by dTMP kinase: tmk (ETAA1_48750).
6. dTDP <=> dTTP. ATP + dTDP <=> ADP + dTTP (R02093, EC 2.7.4.6). Catalysed by nucleoside-diphosphate kinase: ndk.

## Reaction sequence 59 (genes listed for only part of it)
1. D-Glyceraldehyde 3-phosphate <=> (5-Formylfuran-3-yl)methyl phosphate. (5-Formylfuran-3-yl)methyl phosphate + Orthophosphate + 2 H2O <=> 2 D-Glyceraldehyde 3-phosphate (R10935, EC 4.2.3.153). Catalysed by (5-formylfuran-3-yl)methyl phosphate synthase: ETAA1_44760.
2. (5-Formylfuran-3-yl)methyl phosphate <=> [5-(Aminomethyl)furan-3-yl]methyl phosphate. Reaction R11038.
3. [5-(Aminomethyl)furan-3-yl]methyl phosphate <=> [5-(Aminomethyl)furan-3-yl]methyl diphosphate. [5-(Aminomethyl)furan-3-yl]methyl phosphate + ATP <=> [5-(Aminomethyl)furan-3-yl]methyl diphosphate + ADP (R11039, EC 2.7.4.31). Catalysed by 5-(aminomethyl)-3-furanmethanol phosphate kinase: ETAA1_22100.
4. New starting compound: L-Tyrosine <=> Tyramine. L-Tyrosine <=> Tyramine + CO2 (R00736, EC 4.1.1.28). Catalysed by aromatic-L-amino-acid/L-tryptophan decarboxylase: ddc (ETAA1_48400).
5. Tyramine <=> gamma-Glutamyltyramine. ATP + Tyramine + L-Glutamate <=> ADP + Orthophosphate + gamma-Glutamyltyramine (R10902, EC 6.3.4.24). Catalysed by tyramine---L-glutamate ligase: ETAA1_22520.
6. [5-(Aminomethyl)furan-3-yl]methyl diphosphate + gamma-Glutamyltyramine <=> (4-{4-[2-(gamma-L-Glutamylamino)ethyl]phenoxymethyl}furan-2-yl)methanamine. [5-(Aminomethyl)furan-3-yl]methyl diphosphate + gamma-Glutamyltyramine <=> (4-{4-[2-(gamma-L-Glutamylamino)ethyl]phenoxymethyl}furan-2-yl)methanamine + Diphosphate (R11040, EC 2.5.1.131). Catalysed by (4-(4-[2-(gamma-L-glutamylamino)ethyl]phenoxymethyl)furan-2-yl)methanamine synthase: ETAA1_22110.

## Reaction sequence 60 (genes listed for only part of it)
1. Pimeloyl-[acyl-carrier protein] <=> 8-Amino-7-oxononanoate. Pimeloyl-[acyl-carrier protein] + L-Alanine <=> 8-Amino-7-oxononanoate + Acyl-carrier protein + CO2 (R10124, EC 2.3.1.47). Catalysed by 8-amino-7-oxononanoate synthase: bioF (ETAA1_30640).
2. New starting compound: Pimeloyl-CoA <=> 8-Amino-7-oxononanoate. Pimeloyl-CoA + L-Alanine <=> 8-Amino-7-oxononanoate + CoA + CO2 (R03210, EC 2.3.1.47). Catalysed by 8-amino-7-oxononanoate synthase: bioF.
3. 8-Amino-7-oxononanoate <=> 7,8-Diaminononanoate. S-Adenosyl-L-methionine + 8-Amino-7-oxononanoate <=> S-Adenosyl-4-methylthio-2-oxobutanoate + 7,8-Diaminononanoate (R03231, EC 2.6.1.62). Catalysed by adenosylmethionine---8-amino-7-oxononanoate aminotransferase: bioA (ETAA1_30650).
4. 7,8-Diaminononanoate <=> Dethiobiotin. Reaction R03182.
5. Dethiobiotin <=> Biotin. Dethiobiotin + Sulfur donor + 2 S-Adenosyl-L-methionine + 2 e- + 2 H+ <=> Biotin + 2 L-Methionine + 2 5'-Deoxyadenosine (R01078, EC 2.8.1.6). Catalysed by biotin synthase: bioB (ETAA1_30630).

## Reaction sequence 61 (genes listed for only part of it)
1. D-Erythrose 4-phosphate <=> 4-Phospho-D-erythronate. Reaction R01825.
2. 4-Phospho-D-erythronate <=> 2-Oxo-3-hydroxy-4-phosphobutanoate. Reaction R04210.
3. 2-Oxo-3-hydroxy-4-phosphobutanoate <=> O-Phospho-4-hydroxy-L-threonine. Reaction R05085.
4. O-Phospho-4-hydroxy-L-threonine <=> 2-Amino-3-oxo-4-phosphonooxybutyrate. O-Phospho-4-hydroxy-L-threonine + NAD+ <=> 2-Amino-3-oxo-4-phosphonooxybutyrate + NADH + H+ (R05681, EC 1.1.1.262). Catalysed by 4-hydroxythreonine-4-phosphate dehydrogenase: pdxA (ETAA1_31780).
5. 2-Amino-3-oxo-4-phosphonooxybutyrate <=> 3-Amino-2-oxopropyl phosphate. 2-Amino-3-oxo-4-phosphonooxybutyrate <=> 3-Amino-2-oxopropyl phosphate + CO2 (R07406, EC 1.1.1.262). Catalysed by 4-hydroxythreonine-4-phosphate dehydrogenase: pdxA.
6. 3-Amino-2-oxopropyl phosphate <=> Pyridoxine phosphate. 3-Amino-2-oxopropyl phosphate + 1-Deoxy-D-xylulose 5-phosphate <=> Pyridoxine phosphate + Orthophosphate + 2 H2O (R05838, EC 2.6.99.2). Catalysed by pyridoxine 5-phosphate synthase: pdxJ (ETAA1_30230).
7. Pyridoxine phosphate <=> Pyridoxal phosphate. Pyridoxine phosphate + Oxygen <=> Hydrogen peroxide + Pyridoxal phosphate (R00278, EC 1.4.3.5). Catalysed by pyridoxamine 5'-phosphate oxidase: pdxH (ETAA1_27530).

## Reaction sequence 62 (genes listed for only part of it)
1. D-Gluconic acid <=> 2-Dehydro-3-deoxy-D-gluconate. Reaction R01538.
2. 2-Dehydro-3-deoxy-D-gluconate <=> 2-Dehydro-3-deoxy-6-phospho-D-gluconate. ATP + 2-Dehydro-3-deoxy-D-gluconate <=> ADP + 2-Dehydro-3-deoxy-6-phospho-D-gluconate (R01541, EC 2.7.1.45). Catalysed by 2-dehydro-3-deoxygluconokinase: kdgK_1 (ETAA1_15810), kdgK_2 (ETAA1_47950).
3. 2-Dehydro-3-deoxy-6-phospho-D-gluconate <=> D-Glyceraldehyde 3-phosphate + Pyruvate (R05605, EC 4.1.2.14). Catalysed by 2-dehydro-3-deoxyphosphogluconate aldolase / (4S)-4-hydroxy-2-oxoglutarate aldolase: kdgA (ETAA1_15800).
4. D-Glyceraldehyde 3-phosphate <=> 3-Phospho-D-glyceroyl phosphate. Reaction R01061 (gapA), as in step 2 of reaction sequence 12.
5. 3-Phospho-D-glyceroyl phosphate <=> 3-Phospho-D-glycerate. Reaction R01512 (pgk_tpi_1), as in step 3 of reaction sequence 12.

## Reaction sequence 63 (genes listed for only part of it)
1. Chorismate <=> 3-[(1-Carboxyvinyl)oxy]benzoate. Chorismate <=> 3-[(1-Carboxyvinyl)oxy]benzoate + H2O (R10666, EC 4.2.1.151). Catalysed by chorismate dehydratase: mqnA (ETAA1_31990).
2. 3-[(1-Carboxyvinyl)oxy]benzoate <=> 6-Amino-6-deoxyfutalosine. S-Adenosyl-L-methionine + 3-[(1-Carboxyvinyl)oxy]benzoate + H2O <=> 6-Amino-6-deoxyfutalosine + L-Methionine + HCO3- (R10667, EC 2.5.1.120). Catalysed by aminodeoxyfutalosine synthase: mqnE_1 (ETAA1_12950).
3. 6-Amino-6-deoxyfutalosine <=> Dehypoxanthine futalosine. Reaction R10668.
4. Dehypoxanthine futalosine <=> Cyclic dehypoxanthine futalosine. Dehypoxanthine futalosine + S-Adenosyl-L-methionine <=> Cyclic dehypoxanthine futalosine + 5'-Deoxyadenosine + L-Methionine (R08588, EC 1.21.98.1). Catalysed by cyclic dehypoxanthinyl futalosine synthase: mqnE_2 (ETAA1_32000).
5. Cyclic dehypoxanthine futalosine <=> 1,4-Dihydroxy-6-naphthoate. Cyclic dehypoxanthine futalosine <=> 1,4-Dihydroxy-6-naphthoate + Glycerone (R08589, EC 4.1.99.29). Catalysed by 5,8-dihydroxy-2-naphthoate synthase: mqnD (ETAA1_40450).

## Reaction sequence 64 (genes listed for only part of it)
1. L-Glutamate <=> 4-Aminobutanoate. Reaction R00261.
2. 4-Aminobutanoate <=> Succinate semialdehyde. 4-Aminobutanoate + 2-Oxoglutarate <=> Succinate semialdehyde + L-Glutamate (R01648, EC 2.6.1.19). Catalysed by 4-aminobutyrate aminotransferase: davT_1 (ETAA1_24940); 4-aminobutyrate aminotransferase / (S)-3-amino-2-methylpropionate transaminase / 5-aminovalerate transaminase: davT_2 (ETAA1_30920).
3. Succinate semialdehyde <=> Succinate. Succinate semialdehyde + NAD+ + H2O <=> Succinate + NADH + H+ (R00713, EC 1.2.1.16). Catalysed by succinate-semialdehyde dehydrogenase / glutarate-semialdehyde dehydrogenase: gabD (ETAA1_22780). Alternatively: Succinate semialdehyde + NADP+ + H2O <=> Succinate + NADPH + H+ (R00714, EC 1.2.1.16, 1.2.1.79). Catalysed by succinate-semialdehyde dehydrogenase / glutarate-semialdehyde dehydrogenase: gabD.

## Reaction sequence 65 (genes listed for only part of it)
1. L-Methionine <=> S-Adenosyl-L-methionine. Orthophosphate + Diphosphate + S-Adenosyl-L-methionine <=> ATP + L-Methionine + H2O (R00177, EC 2.5.1.6). Catalysed by S-adenosylmethionine synthetase: metK (ETAA1_06970).
2. S-Adenosyl-L-methionine <=> S-Adenosyl-L-homocysteine. Reaction R04858.
3. S-Adenosyl-L-homocysteine <=> L-Homocysteine. S-Adenosyl-L-homocysteine + H2O <=> Adenosine + L-Homocysteine (R00192, EC 3.13.2.1). Catalysed by adenosylhomocysteinase: ETAA1_05010.
4. L-Serine + L-Homocysteine <=> L-Cystathionine. Reaction R01290 (cysK, cbs), as in step 1 of reaction sequence 40.

## Reaction sequence 66 (genes listed for only part of it)
1. Tetrahydrofolate <=> 5,10-Methylenetetrahydrofolate. Reaction R00945 (glyA), as in step 1 of reaction sequence 54.
2. 5,10-Methylenetetrahydrofolate <=> 5,10-Methenyltetrahydrofolate. 5,10-Methylenetetrahydrofolate + NADP+ <=> 5,10-Methenyltetrahydrofolate + NADPH (R01220, EC 1.5.1.5). Catalysed by methylenetetrahydrofolate/methylenetetrahydromethanopterin dehydrogenase (NADP+): mtdA (ETAA1_52350); methylenetetrahydrofolate dehydrogenase (NADP+) / methenyltetrahydrofolate cyclohydrolase: folD (ETAA1_31300).
3. 5,10-Methenyltetrahydrofolate <=> 10-Formyltetrahydrofolate. 5,10-Methenyltetrahydrofolate + H2O <=> 10-Formyltetrahydrofolate + H+ (R01655, EC 3.5.4.9). Catalysed by methylenetetrahydrofolate dehydrogenase (NADP+) / methenyltetrahydrofolate cyclohydrolase: folD.
4. 10-Formyltetrahydrofolate <=> Tetrahydrofolate. Reaction R00943.

## Reaction sequence 67
1. Phosphoenolpyruvate <=> Oxaloacetate. Reaction R00345 (ppc), as in step 3 of reaction sequence 44.
2. Oxaloacetate <=> L-Aspartate. L-Aspartate + 2-Oxoglutarate <=> Oxaloacetate + L-Glutamate (R00355, EC 2.6.1.1). Catalysed by aspartate aminotransferase: ETAA1_23950, ETAA1_41030.
3. L-Aspartate <=> Oxaloacetate. Reaction R00355 (ETAA1_23950, ETAA1_41030), as in step 2 of reaction sequence 67.
4. Oxaloacetate <=> Phosphoenolpyruvate. ATP + Oxaloacetate <=> ADP + Phosphoenolpyruvate + CO2 (R00341, EC 4.1.1.49). Catalysed by phosphoenolpyruvate carboxykinase (ATP): pckA (ETAA1_58170).

## Reaction sequence 68 (genes listed for only part of it)
1. D-Galactose <=> alpha-D-Galactose (R10619, EC 5.1.3.3). Catalysed by aldose 1-epimerase: galM (ETAA1_18640), mro (ETAA1_41850).
2. alpha-D-Galactose <=> alpha-D-Galactose 1-phosphate. Reaction R01092.
3. alpha-D-Galactose 1-phosphate + UDP-glucose <=> UDP-alpha-D-galactose + D-Glucose 1-phosphate. UDP-glucose + alpha-D-Galactose 1-phosphate <=> D-Glucose 1-phosphate + UDP-alpha-D-galactose (R00955, EC 2.7.7.12). Catalysed by UDPglucose--hexose-1-phosphate uridylyltransferase: galT (ETAA1_43330).
4. UDP-alpha-D-galactose <=> UDP-glucose. Reaction R00291 (galE_3, galE_5), as in step 1 of reaction sequence 43.

## Reaction sequence 69 (genes listed for only part of it)
1. 3-Methyl-2-oxobutanoic acid + Acetyl-CoA <=> alpha-Isopropylmalate. alpha-Isopropylmalate + CoA <=> Acetyl-CoA + 3-Methyl-2-oxobutanoic acid + H2O (R01213, EC 2.3.3.13). Catalysed by 2-isopropylmalate synthase: leuA_1 (ETAA1_35080), leuA_2 (ETAA1_35610).
2. alpha-Isopropylmalate => (2R,3S)-3-Isopropylmalate. alpha-Isopropylmalate <=> 2-Isopropylmaleate + H2O (R03968, EC 4.2.1.33). Catalysed by 3-isopropylmalate/(R)-2-methylmalate dehydratase large subunit: dmdA (ETAA1_42060); 3-isopropylmalate/(R)-2-methylmalate dehydratase small subunit: dmdB (ETAA1_47940). Then: (2R,3S)-3-Isopropylmalate <=> 2-Isopropylmaleate + H2O (R04001, EC 4.2.1.33). Catalysed by 3-isopropylmalate/(R)-2-methylmalate dehydratase large subunit: dmdA; 3-isopropylmalate/(R)-2-methylmalate dehydratase small subunit: dmdB.
3. (2R,3S)-3-Isopropylmalate <=> 4-Methyl-2-oxopentanoate. Reaction R04426 then R01652.

## Reaction sequence 70 (genes listed for only part of it)
1. Betaine <=> N,N-Dimethylglycine. Reaction R13016.
2. N,N-Dimethylglycine <=> Sarcosine. Reaction R01564 or R01565 or R13028.
3. Sarcosine <=> Glycine. Sarcosine + H2O + Oxygen <=> Glycine + Formaldehyde + Hydrogen peroxide (R00610, EC 1.5.3.1). Catalysed by sarcosine oxidase: soxA (ETAA1_10080).
4. Glycine <=> L-Serine. Reaction R00945 (glyA), as in step 1 of reaction sequence 54.
5. L-Serine <=> Pyruvate. L-Serine <=> Pyruvate + Ammonia (R00220, EC 4.3.1.17). Catalysed by L-serine dehydratase: sdaA (ETAA1_06040).

## Reaction sequence 71 (genes listed for only part of it)
1. Hydroxyproline <=> cis-4-Hydroxy-D-proline (R03296, EC 5.1.1.8). Catalysed by 4-hydroxyproline epimerase: ETAA1_51450.
2. cis-4-Hydroxy-D-proline <=> 1-Pyrroline-4-hydroxy-2-carboxylate. Reaction R11428.
3. 1-Pyrroline-4-hydroxy-2-carboxylate <=> 2,5-Dioxopentanoate. 1-Pyrroline-4-hydroxy-2-carboxylate + H2O <=> 2,5-Dioxopentanoate + Ammonia (R02280, EC 3.5.4.22). Catalysed by 1-pyrroline-4-hydroxy-2-carboxylate deaminase: yagE (ETAA1_51430).
4. 2,5-Dioxopentanoate <=> 2-Oxoglutarate. 2,5-Dioxopentanoate + NADP+ + H2O <=> 2-Oxoglutarate + NADPH + H+ (R00264, EC 1.2.1.3). Catalysed by aldehyde dehydrogenase (NAD+): aldHT (ETAA1_24920), betB (ETAA1_52020).

## Reaction sequence 72 (genes listed for only part of it)
1. Glycine + NAD+ <=> ADP-5-ethyl-4-methylthiazole-2-carboxylate. Reaction R12026.
2. ADP-5-ethyl-4-methylthiazole-2-carboxylate <=> 2-(2-Carboxy-4-methylthiazol-5-yl)ethyl phosphate. Reaction R10711.
3. New starting compound: Aminoimidazole ribotide <=> 4-Amino-2-methyl-5-(phosphooxymethyl)pyrimidine. Aminoimidazole ribotide + S-Adenosyl-L-methionine <=> 4-Amino-2-methyl-5-(phosphooxymethyl)pyrimidine + 5'-Deoxyadenosine + L-Methionine + Formate + CO (R03472, EC 4.1.99.17). Catalysed by phosphomethylpyrimidine synthase: thiC (ETAA1_22880).
4. 4-Amino-2-methyl-5-(phosphooxymethyl)pyrimidine <=> 4-Amino-5-hydroxymethyl-2-methylpyrimidine diphosphate. Reaction R04509.
5. 4-Amino-5-hydroxymethyl-2-methylpyrimidine diphosphate + 2-(2-Carboxy-4-methylthiazol-5-yl)ethyl phosphate <=> Thiamin monophosphate. 4-Amino-5-hydroxymethyl-2-methylpyrimidine diphosphate + 2-(2-Carboxy-4-methylthiazol-5-yl)ethyl phosphate <=> Thiamin monophosphate + Diphosphate + CO2 (R10712, EC 2.5.1.3). Catalysed by thiamine-phosphate pyrophosphorylase: thiE (ETAA1_34010).
6. Thiamin monophosphate <=> Thiamin diphosphate. ATP + Thiamin monophosphate <=> ADP + Thiamin diphosphate (R00617, EC 2.7.4.16). Catalysed by thiamine-monophosphate kinase: thiL (ETAA1_11110).

## Reaction sequence 73 (genes listed for only part of it)
1. Triacylglycerol <=> 1,2-Diacyl-sn-glycerol. Triacylglycerol + H2O <=> 1,2-Diacyl-sn-glycerol + Fatty acid (R02250, EC 3.1.1.3). Catalysed by triacylglycerol lipase: lipA_1 (ETAA1_01710).
2. 1,2-Diacyl-sn-glycerol <=> 1-Acylglycerol. 1,2-Diacyl-sn-glycerol + H2O <=> 1-Acylglycerol + Fatty acid (R02687, EC 3.1.1.3). Catalysed by triacylglycerol lipase: lipA_1.
3. 1-Acylglycerol <=> Glycerol. Reaction R01351.

## Reaction sequence 74
1. Starch <=> D-Glucose 1-phosphate. Starch + Orthophosphate <=> Amylose + D-Glucose 1-phosphate (R02111, EC 2.4.1.1). Catalysed by glycogen phosphorylase: glgP (ETAA1_39670), malP (ETAA1_52390); 4-alpha-glucanotransferase: malQ_1 (ETAA1_12990), malQ_2 (ETAA1_18670).
2. D-Glucose 1-phosphate <=> D-Glucose 6-phosphate (R08639, EC 5.4.2.2). Catalysed by phosphoglucomutase: pgcA (ETAA1_47210).

## Reaction sequence 75 (genes listed for only part of it)
1. D-Fructose 6-phosphate <=> D-Glucosamine 6-phosphate. L-Glutamine + D-Fructose 6-phosphate <=> L-Glutamate + D-Glucosamine 6-phosphate (R00768, EC 2.6.1.16). Catalysed by glutamine---fructose-6-phosphate transaminase (isomerizing): glmS_1 (ETAA1_12130), glmS_2 (ETAA1_61920).
2. D-Glucosamine 6-phosphate <=> N-Acetyl-D-glucosamine 6-phosphate. Reaction R02058.
3. N-Acetyl-D-glucosamine 6-phosphate <=> N-Acetyl-alpha-D-glucosamine 1-phosphate. Reaction R08193.
4. N-Acetyl-alpha-D-glucosamine 1-phosphate <=> UDP-N-acetyl-alpha-D-glucosamine. UTP + N-Acetyl-alpha-D-glucosamine 1-phosphate <=> Diphosphate + UDP-N-acetyl-alpha-D-glucosamine (R00416, EC 2.7.7.23). Catalysed by UDP-N-acetylglucosamine/UDP-N-acetylgalactosamine diphosphorylase: ETAA1_52420.

## Reaction sequence 76 (genes listed for only part of it)
1. GMP <=> Guanosine. GMP + H2O <=> Guanosine + Orthophosphate (R01227, EC 3.1.3.5). Catalysed by 5'-nucleotidase: nagD (ETAA1_43220); 5'/3'-nucleotidase: surE_1 (ETAA1_24670), surE_2 (ETAA1_30300).
2. Guanosine <=> Guanine. Guanosine + Orthophosphate <=> Guanine + alpha-D-Ribose 1-phosphate (R02147, EC 2.4.2.1). Catalysed by purine-nucleoside phosphorylase: punA_1 (ETAA1_22530), punA_2 (ETAA1_58260).
3. Guanine <=> Xanthine. Reaction R01676.
4. Xanthine <=> Urate. Reaction R02103 or R02107.

## Further reactions
trans-Hexadec-2-enoyl-CoA <=> (S)-3-Hydroxyhexadecanoyl-CoA. (S)-3-Hydroxyhexadecanoyl-CoA <=> trans-Hexadec-2-enoyl-CoA + H2O (R04738, EC 4.2.1.17). Catalysed by 3-hydroxyacyl-CoA dehydrogenase / enoyl-CoA hydratase / 3-hydroxybutyryl-CoA epimerase: fadJ_1 (ETAA1_11550).
(S)-3-Hydroxyhexadecanoyl-CoA <=> 3-Oxopalmitoyl-CoA. (S)-3-Hydroxyhexadecanoyl-CoA + NAD+ <=> 3-Oxopalmitoyl-CoA + NADH + H+ (R04737, EC 1.1.1.35). Catalysed by 3-hydroxyacyl-CoA dehydrogenase / enoyl-CoA hydratase / 3-hydroxybutyryl-CoA epimerase: fadJ_1.
trans-Tetradec-2-enoyl-CoA <=> (S)-3-Hydroxytetradecanoyl-CoA. (S)-3-Hydroxytetradecanoyl-CoA <=> trans-Tetradec-2-enoyl-CoA + H2O (R04740, EC 4.2.1.17). Catalysed by 3-hydroxyacyl-CoA dehydrogenase / enoyl-CoA hydratase / 3-hydroxybutyryl-CoA epimerase: fadJ_1.
(S)-3-Hydroxytetradecanoyl-CoA <=> 3-Oxotetradecanoyl-CoA. (S)-3-Hydroxytetradecanoyl-CoA + NAD+ <=> 3-Oxotetradecanoyl-CoA + NADH (R04739, EC 1.1.1.35). Catalysed by 3-hydroxyacyl-CoA dehydrogenase / enoyl-CoA hydratase / 3-hydroxybutyryl-CoA epimerase: fadJ_1.
2-trans-Dodecenoyl-CoA <=> (S)-3-Hydroxydodecanoyl-CoA. (S)-3-Hydroxydodecanoyl-CoA <=> 2-trans-Dodecenoyl-CoA + H2O (R04170, EC 4.2.1.17). Catalysed by 3-hydroxyacyl-CoA dehydrogenase / enoyl-CoA hydratase / 3-hydroxybutyryl-CoA epimerase: fadJ_1.
(S)-3-Hydroxydodecanoyl-CoA <=> 3-Oxododecanoyl-CoA. (S)-3-Hydroxydodecanoyl-CoA + NAD+ <=> 3-Oxododecanoyl-CoA + NADH + H+ (R04741, EC 1.1.1.35). Catalysed by 3-hydroxyacyl-CoA dehydrogenase / enoyl-CoA hydratase / 3-hydroxybutyryl-CoA epimerase: fadJ_1.
trans-Dec-2-enoyl-CoA <=> (S)-Hydroxydecanoyl-CoA. (S)-Hydroxydecanoyl-CoA <=> trans-Dec-2-enoyl-CoA + H2O (R04744, EC 4.2.1.17). Catalysed by 3-hydroxyacyl-CoA dehydrogenase / enoyl-CoA hydratase / 3-hydroxybutyryl-CoA epimerase: fadJ_1.
trans-Oct-2-enoyl-CoA <=> (S)-3-Hydroxyoctanoyl-CoA. (S)-3-Hydroxyoctanoyl-CoA <=> trans-Oct-2-enoyl-CoA + H2O (R04746, EC 4.2.1.17). Catalysed by 3-hydroxyacyl-CoA dehydrogenase / enoyl-CoA hydratase / 3-hydroxybutyryl-CoA epimerase: fadJ_1.
(S)-3-Hydroxyoctanoyl-CoA <=> 3-Oxooctanoyl-CoA. (S)-3-Hydroxyoctanoyl-CoA + NAD+ <=> 3-Oxooctanoyl-CoA + NADH + H+ (R04745, EC 1.1.1.35). Catalysed by 3-hydroxyacyl-CoA dehydrogenase / enoyl-CoA hydratase / 3-hydroxybutyryl-CoA epimerase: fadJ_1.
trans-Hex-2-enoyl-CoA <=> (S)-Hydroxyhexanoyl-CoA. (S)-Hydroxyhexanoyl-CoA <=> trans-Hex-2-enoyl-CoA + H2O (R04749, EC 4.2.1.17). Catalysed by 3-hydroxyacyl-CoA dehydrogenase / enoyl-CoA hydratase / 3-hydroxybutyryl-CoA epimerase: fadJ_1.
(S)-Hydroxyhexanoyl-CoA <=> 3-Oxohexanoyl-CoA. (S)-Hydroxyhexanoyl-CoA + NAD+ <=> 3-Oxohexanoyl-CoA + NADH + H+ (R04748, EC 1.1.1.35). Catalysed by 3-hydroxyacyl-CoA dehydrogenase / enoyl-CoA hydratase / 3-hydroxybutyryl-CoA epimerase: fadJ_1.
3-Oxohexanoyl-CoA <=> Butanoyl-CoA + Acetyl-CoA. Acetyl-CoA + Butanoyl-CoA <=> CoA + 3-Oxohexanoyl-CoA (R01177, EC 2.3.1.9). Catalysed by acetyl-CoA C-acetyltransferase: thlA (ETAA1_44570).
Crotonoyl-CoA <=> (S)-3-Hydroxybutanoyl-CoA. (S)-3-Hydroxybutanoyl-CoA <=> Crotonoyl-CoA + H2O (R03026, EC 4.2.1.150, 4.2.1.17). Catalysed by short-chain-enoyl-CoA hydratase: fadJ_2 (ETAA1_13810); 3-hydroxyacyl-CoA dehydrogenase / enoyl-CoA hydratase / 3-hydroxybutyryl-CoA epimerase: fadJ_1.
(S)-3-Hydroxybutanoyl-CoA <=> Acetoacetyl-CoA. (S)-3-Hydroxybutanoyl-CoA + NAD+ <=> Acetoacetyl-CoA + NADH + H+ (R01975, EC 1.1.1.35). Catalysed by 3-hydroxyacyl-CoA dehydrogenase / enoyl-CoA hydratase / 3-hydroxybutyryl-CoA epimerase: fadJ_1.
Acetoacetyl-CoA <=> Acetyl-CoA. 2 Acetyl-CoA <=> CoA + Acetoacetyl-CoA (R00238, EC 2.3.1.9). Catalysed by acetyl-CoA C-acetyltransferase: thlA.
3-Hydroxypropionyl-CoA <=> Propenoyl-CoA. 3-Hydroxypropionyl-CoA <=> Propenoyl-CoA + H2O (R03045, EC 4.2.1.17). Catalysed by 3-hydroxyacyl-CoA dehydrogenase / enoyl-CoA hydratase / 3-hydroxybutyryl-CoA epimerase: fadJ_1.
Dolichyl phosphate <=> Dolichyl beta-D-glucosyl phosphate. UDP-glucose + Dolichyl phosphate <=> UDP + Dolichyl beta-D-glucosyl phosphate (R01005, EC 2.4.1.117). Catalysed by dolichyl-phosphate beta-glucosyltransferase: csbB_2 (ETAA1_49410).
(R)-3-Hydroxybutanoyl-CoA <=> Crotonoyl-CoA. (R)-3-Hydroxybutanoyl-CoA <=> Crotonoyl-CoA + H2O (R03027, EC 4.2.1.55). Catalysed by 3-hydroxybutyryl-CoA dehydratase: paaZ (ETAA1_06850).
2-Oxoglutarate <=> L-Glutamate. L-Glutamate + NADP+ + H2O <=> 2-Oxoglutarate + Ammonia + NADPH + H+ (R00248, EC 1.4.1.3). Catalysed by glutamate dehydrogenase (NAD(P)+): gdhA (ETAA1_33850).
5'-Methylthioadenosine <=> 5-Methylthio-D-ribose. 5'-Methylthioadenosine + H2O <=> Adenine + 5-Methylthio-D-ribose (R01401, EC 3.2.2.9). Catalysed by adenosylhomocysteine nucleosidase: mtnN (ETAA1_31340).
Cobalt-dihydro-precorrin 6 <=> Cobalt-precorrin 7. Cobalt-dihydro-precorrin 6 + S-Adenosyl-L-methionine <=> Cobalt-precorrin 7 + S-Adenosyl-L-homocysteine + CO2 (R07774, EC 2.1.1.196). Catalysed by precorrin-6B C5,15-methyltransferase / cobalt-precorrin-6B C5,C15-methyltransferase: cobL (ETAA1_04300).
Cobalt-precorrin 7 <=> Cobalt-precorrin 8. Cobalt-precorrin 7 + S-Adenosyl-L-methionine <=> Cobalt-precorrin 8 + S-Adenosyl-L-homocysteine (R07775, EC 2.1.1.289). Catalysed by precorrin-6B C5,15-methyltransferase / cobalt-precorrin-6B C5,C15-methyltransferase: cobL.

This pathway is Metabolic pathways - Urbifossiella limnaea.
KEGG pathway uli01100
